One subsystem of AGORA2 Streptococcus agalactiae STIR CD 27, a genome-scale metabolic model of Streptococcus agalactiae STIR CD 27, version 2.01: 18 reactions and 27 genes.

- 1-Pyrroline-4-hydroxy-2-carboxylate + H2O + H+ <-> 2,5-Dioxopentanoate + Ammonium in the cytosol. 1-Pyrroline-4-hydroxy-2-carboxylate aminohydrolase (decyclizing) (EC 3.5.4.22), encoded by SAG0131_RS118690.
- 5-Deoxyadenosine + H2O -> 5-deoxyribose + Adenine in the cytosol. 5-deoxyadenosine nuclosidase, no gene assigned.
- S-Adenosyl-L-methionine + H+ -> S-Adenosylmethioninamine + CO2 in the cytosol. Adenosylmethionine Decarboxylase (EC 4.1.1.50), no gene assigned.
- 4-Aminobutanoate + L-arginine <-> 4-Guanidinobutanoate + Ornithine in the cytosol. L-Arginine:glycine amidinotransferase, encoded by SAG0131_RS111985 or SAG0131_RS115170 or SAG0131_RS111620 or fsa [WP_000873297.1].
- 2-Oxoglutarate + Ornithine -> L-Glutamate 5-semialdehyde + L-glutamate in the cytosol. ornithine transaminase (EC 2.6.1.13), no gene assigned.
- ATP + L-glutamate -> ADP + L-Glutamate 5-phosphate in the cytosol. glutamate 5-kinase (EC 2.7.2.11), encoded by 1154855.3.517.peg.
- L-arginine + H2O -> L-citrulline + Ammonium in the cytosol. Arginine deiminase (EC 3.5.3.6), encoded by (WP_000194840.1 or SAG0131_RS119085) or (SAG0131_RS119085 or WP_000194840.1).
- ATP + CO2 + Ammonium <-> ADP + Carbamoyl phosphate + 2 H+ in the cytosol. Carbamate kinase (EC 2.7.2.2), encoded by SAG0131_RS118805 or WP_000237846.1 or SAG0131_RS119100 or arcC [WP_001074357.1].
- N(2)-acetyl-L-ornithine + Carbamoyl phosphate -> N-Acetyl-L-citrulline + phosphate in the cytosol. N-acetylornithine carbamoyltransferase (EC 2.1.3.9), encoded by WP_000141744.1 or SAG0131_RS111615 or WP_000141868.1 or QOR44_RS01285 [WP_000203489.1] or SAG0131_RS118065 or WP_001203820.1.
- creatinine + H2O + H+ <-> N-Methylhydantoin + Ammonium in the cytosol. Creatinine iminohydrolase, encoded by SAG0131_RS118680.
- 2-Oxoglutarate + erythro-4-hydroxy-L-glutamate(1-) -> 4-hydroxy-2-oxoglutarate(2-) + L-glutamate in the cytosol. L-Erythro-4-Hydroxyglutamate:2-Oxoglutarate Aminotransferase (EC 2.6.1.1), encoded by QOR44_RS02875 [WP_000221826.1] or SAG0131_RS119460.
- 4-hydroxy-2-oxoglutarate(2-) <-> glyoxylate + Pyruvate in the cytosol. 2-dehydro-3-deoxy-phosphogluconate aldolase (EC 4.1.2.14), encoded by (SAG0131_RS117600 and SAG0131_RS117600) or SAG0131_RS117600.
- gamma-glutamyl-gamma-butyraldehyde + H2O + NADP+ <-> gamma-glutamyl-gamma aminobutyric acid + 2 H+ + NADPH in the cytosol. gamma-glutamyl-gamma aminobutyric acid dehydrogenase (EC 1.2.1.-), encoded by SAG0131_RS111115 or WP_000542450.1.
- gamma-glutamyl-gamma-butyraldehyde + H2O + NAD+ <-> gamma-glutamyl-gamma aminobutyric acid + 2 H+ + NADH in the cytosol. Gamma-glutamyl-gamma aminobutyric acid dehydrogenase, NAD (EC 1.2.1.-), encoded by WP_000542450.1 or SAG0131_RS111115.
- 5-Methylthioadenosine + H2O -> 5-Methylthio-D-ribose + Adenine in the cytosol. methylthioadenosine nucleosidase (EC 3.2.2.16), encoded by SAG0131_RS117865 and SAG0131_RS117865.
- NADP+ + L-proline <-> 1-Pyrroline-5-carboxylate + 2 H+ + NADPH in the cytosol. L-ProlineNADP+ 5-oxidoreductase (EC 1.5.1.2), encoded by SAG0131_RS112530 or WP_001865901.1.
- NAD+ + L-proline -> 1-Pyrroline-5-carboxylate + 2 H+ + NADH in the cytosol. L-ProlineNAD+ 5-Oxidoreductase (EC 1.5.1.2, 1.5.99.8), encoded by WP_001865901.1 or SAG0131_RS112530.
- 2 H2O + 2 H+ + N2-Succinyl-L-arginine -> CO2 + 2 Ammonium + N2-Succinyl-L-ornithine in the cytosol. Succinylarginine dihydrolase (EC 2.6.1.69), encoded by SAG0131_RS119085 or WP_000194840.1.

Subsystem: Arginine and proline metabolism